Flagellar assembly - Staphylococcus aureus subsp. aureus ECT-R 2 (MSSA)
KEGG pathway suc02040
Organism: Staphylococcus aureus subsp. aureus ECT-R 2 (MSSA) (Prokaryotes > Bacteria > Bacilli > Staphylococcus)
Derived from the reference map by orthology, which does not show that the pathway is active here.
Class: Cellular Processes > Cell motility

[Genes]
  ECTR2_2273: L-cystine-binding protein tcyA [K02424]
  rpoD (ECTR2_1411): RNA polymerase sigma factor rpoD (Sigma-A) (Sigma-43) [K03086]
